One subsystem of AGORA2 Escherichia coli O104 H4 str 11 3677, a genome-scale metabolic model of Escherichia coli O104 H4 str 11 3677, version 2.01: 1159 reactions (part 2 of 5).

215. Glucuronate transport in via proton symport N-(4-Hydroxyphenyl)Propanamide Glucuronide (AM5 Glucuronide), periplasmatic
   N-(4-Hydroxyphenyl)Propanamide Glucuronide (AM5 Glucuronide) [periplasm] + H+ [periplasm] => N-(4-Hydroxyphenyl)Propanamide Glucuronide (AM5 Glucuronide) [cytosol] + H+ [cytosol]

216. beta-glucuronidase reaction product export N-(4-Hydroxyphenyl)Propanamide (AM5), periplasmatic
   N-(4-Hydroxyphenyl)Propanamide (AM5) [cytosol] => N-(4-Hydroxyphenyl)Propanamide (AM5) [periplasm]

217. N-(4-Hydroxyphenyl)Propanamide (AM5) diffusion extracellular to periplasm
   N-(4-Hydroxyphenyl)Propanamide (AM5) [extracellular space] <=> N-(4-Hydroxyphenyl)Propanamide (AM5) [periplasm]

218. Desmethylnoralfentanil Glucuronide (AM6 Glucuronide) diffusion extracellular to periplasm
   Desmethylnoralfentanil Glucuronide (AM6 Glucuronide) [extracellular space] <=> Desmethylnoralfentanil Glucuronide (AM6 Glucuronide) [periplasm]

219. Glucuronate transport in via proton symport Desmethylnoralfentanil Glucuronide (AM6 Glucuronide), periplasmatic
   Desmethylnoralfentanil Glucuronide (AM6 Glucuronide) [periplasm] + H+ [periplasm] => Desmethylnoralfentanil Glucuronide (AM6 Glucuronide) [cytosol] + H+ [cytosol]

220. beta-glucuronidase reaction product export Desmethylnoralfentanil (AM6), periplasmatic
   Desmethylnoralfentanil (AM6) [cytosol] => Desmethylnoralfentanil (AM6) [periplasm]

221. Desmethylnoralfentanil (AM6) diffusion extracellular to periplasm
   Desmethylnoralfentanil (AM6) [extracellular space] <=> Desmethylnoralfentanil (AM6) [periplasm]

222. Carboxylamiodarone Glucuronide (M19) diffusion extracellular to periplasm
   Carboxylamiodarone Glucuronide (M19) [extracellular space] <=> Carboxylamiodarone Glucuronide (M19) [periplasm]

223. Glucuronate transport in via proton symport Carboxylamiodarone Glucuronide (M19), periplasmatic
   Carboxylamiodarone Glucuronide (M19) [periplasm] + H+ [periplasm] => Carboxylamiodarone Glucuronide (M19) [cytosol] + H+ [cytosol]

224. beta-glucuronidase reaction product export Carboxylamiodarone (M12), periplasmatic
   Carboxylamiodarone (M12) [cytosol] => Carboxylamiodarone (M12) [periplasm]

225. Carboxylamiodarone (M12) diffusion extracellular to periplasm
   Carboxylamiodarone (M12) [extracellular space] <=> Carboxylamiodarone (M12) [periplasm]

226. Amiodarone Glucuronide (M16) diffusion extracellular to periplasm
   Amiodarone Glucuronide (M16) [extracellular space] <=> Amiodarone Glucuronide (M16) [periplasm]

227. Glucuronate transport in via proton symport Amiodarone Glucuronide (M16), periplasmatic
   Amiodarone Glucuronide (M16) [periplasm] + H+ [periplasm] => Amiodarone Glucuronide (M16) [cytosol] + H+ [cytosol]

228. beta-glucuronidase reaction product export Amiodarone, periplasmatic
   Amiodarone [cytosol] => Amiodarone [periplasm]

229. Amiodarone diffusion extracellular to periplasm
   Amiodarone [extracellular space] <=> Amiodarone [periplasm]

230. Amantadine M6 Glucuronide diffusion extracellular to periplasm
   Amantadine M6 Glucuronide [extracellular space] <=> Amantadine M6 Glucuronide [periplasm]

231. Glucuronate transport in via proton symport Amantadine M6 Glucuronide, periplasmatic
   Amantadine M6 Glucuronide [periplasm] + H+ [periplasm] => Amantadine M6 Glucuronide [cytosol] + H+ [cytosol]

232. beta-glucuronidase reaction product export Oxidation Product Of M3 M6, periplasmatic
   Oxidation Product Of M3 M6 [cytosol] => Oxidation Product Of M3 M6 [periplasm]

233. Oxidation Product Of M3 M6 diffusion extracellular to periplasm
   Oxidation Product Of M3 M6 [extracellular space] <=> Oxidation Product Of M3 M6 [periplasm]

234. 4-Aminobenzoylglycine Glucuronide diffusion extracellular to periplasm
   4-Aminobenzoylglycine Glucuronide [extracellular space] <=> 4-Aminobenzoylglycine Glucuronide [periplasm]

235. Glucuronate transport in via proton symport 4-Aminobenzoylglycine Glucuronide, periplasmatic
   4-Aminobenzoylglycine Glucuronide [periplasm] + H+ [periplasm] => 4-Aminobenzoylglycine Glucuronide [cytosol] + H+ [cytosol]

236. beta-glucuronidase reaction product export 4-Aminobenzoylglycine, periplasmatic
   4-Aminobenzoylglycine [cytosol] => 4-Aminobenzoylglycine [periplasm]

237. 4-Aminobenzoylglycine diffusion extracellular to periplasm
   4-Aminobenzoylglycine [extracellular space] <=> 4-Aminobenzoylglycine [periplasm]

238. 7-Amino Nitrozepam diffusion extracellular to periplasm
   7-Amino Nitrozepam [extracellular space] <=> 7-Amino Nitrozepam [periplasm]

239. L-arabinose diffusion extracellular to periplasm
   L-arabinose [extracellular space] <=> L-arabinose [periplasm]

240. L-arabinose transport via ABC system, periplasmatic, EC 3.6.3.17
   L-arabinose [periplasm] + ATP [cytosol] + H2O [cytosol] => ADP [cytosol] + L-arabinose [cytosol] + H+ [cytosol] + phosphate [cytosol]

241. L-arabinose transport via proton symport, periplasmatic
   L-arabinose [periplasm] + H+ [periplasm] <=> L-arabinose [cytosol] + H+ [cytosol]

242. Arbutin diffusion extracellular to periplasm
   Arbutin [extracellular space] <=> Arbutin [periplasm]

243. arbutin transport via PEP:Pyr PTS, periplasmatic
   Arbutin [periplasm] + Phosphoenolpyruvate [cytosol] => Arbutin 6-phosphate [cytosol] + Pyruvate [cytosol]

244. L-arginine diffusion extracellular to periplasm
   L-arginine [extracellular space] <=> L-arginine [periplasm]

245. Y+Lat2 Utilized Transport, periplasmatic
   L-arginine [periplasm] + Ornithine [cytosol] <=> L-arginine [cytosol] + Ornithine [periplasm]

246. ornithine transport via ABC system, periplasmatic, EC 3.6.3.21
   ATP [cytosol] + H2O [cytosol] + Ornithine [periplasm] => ADP [cytosol] + H+ [cytosol] + Ornithine [cytosol] + phosphate [cytosol]

247. putrescine/ornithine antiporter, periplasmatic
   Ornithine [cytosol] + Putrescine [periplasm] <=> Ornithine [periplasm] + Putrescine [cytosol]

248. Ornithine diffusion extracellular to periplasm
   Ornithine [extracellular space] <=> Ornithine [periplasm]

249. putrescine excretion (cytosol to extracellular), periplasmatic
   Putrescine [cytosol] => Putrescine [periplasm]

250. Putrescine-ABC transport, periplasmatic, EC 3.6.3.31
   ATP [cytosol] + H2O [cytosol] + Putrescine [periplasm] => ADP [cytosol] + H+ [cytosol] + phosphate [cytosol] + Putrescine [cytosol]

251. putrescine transport in via proton symport, periplasmatic
   H+ [periplasm] + Putrescine [periplasm] => H+ [cytosol] + Putrescine [cytosol]

252. Putrescine diffusion extracellular to periplasm
   Putrescine [extracellular space] <=> Putrescine [periplasm]

253. L-asparagine diffusion extracellular to periplasm
   L-asparagine [extracellular space] <=> L-asparagine [periplasm]

254. L-asparagine reversible transport via proton symport, periplasmatic
   L-asparagine [periplasm] + H+ [periplasm] <=> L-asparagine [cytosol] + H+ [cytosol]

255. arsenite diffusion extracellular to periplasm
   arsenite [extracellular space] <=> arsenite [periplasm]

256. arsenite transport via diffusion, periplasmatic
   arsenite [periplasm] <=> arsenite [cytosol]

257. arsenate diffusion extracellular to periplasm
   arsenate [extracellular space] <=> arsenate [periplasm]

258. Arsenate transport via permease, periplasmatic
   arsenate [periplasm] <=> arsenate [cytosol]

259. L-aspartate diffusion extracellular to periplasm
   L-aspartate [extracellular space] <=> L-aspartate [periplasm]

260. L-aspartate transport via ABC system, periplasmatic, EC 3.6.3.21
   L-aspartate [periplasm] + ATP [cytosol] + H2O [cytosol] => ADP [cytosol] + L-aspartate [cytosol] + H+ [cytosol] + phosphate [cytosol]

261. Aspartate transport via proton symport (2 H) irreversible, periplasmatic
   L-aspartate [periplasm] + 2 H+ [periplasm] => L-aspartate [cytosol] + 2 H+ [cytosol]

262. L-asparate transport via proton symport (3 H), periplasmatic
   L-aspartate [periplasm] + 3 H+ [periplasm] => L-aspartate [cytosol] + 3 H+ [cytosol]

263. beta-glucuronidase reaction product export atorvastatin-acid, periplasmatic
   atorvastatin-acid [cytosol] => atorvastatin-acid [periplasm]

264. atorvastatin-acid diffusion extracellular to periplasm
   atorvastatin-acid [extracellular space] <=> atorvastatin-acid [periplasm]

265. atorvastatin-acyl-glucuronide / G2 diffusion extracellular to periplasm
   atorvastatin-acyl-glucuronide / G2 [extracellular space] <=> atorvastatin-acyl-glucuronide / G2 [periplasm]

266. Glucuronate transport in via proton symport atorvastatin-acyl-glucuronide / G2, periplasmatic
   atorvastatin-acyl-glucuronide / G2 [periplasm] + H+ [periplasm] => atorvastatin-acyl-glucuronide / G2 [cytosol] + H+ [cytosol]

267. atorvastatin-ether-glucuronide -G1 diffusion extracellular to periplasm
   atorvastatin-ether-glucuronide -G1 [extracellular space] <=> atorvastatin-ether-glucuronide -G1 [periplasm]

268. Glucuronate transport in via proton symport atorvastatin-ether-glucuronide -G1, periplasmatic
   atorvastatin-ether-glucuronide -G1 [periplasm] + H+ [periplasm] => atorvastatin-ether-glucuronide -G1 [cytosol] + H+ [cytosol]

269. atorvastatin-lactone-ether-glucuronide / G3 diffusion extracellular to periplasm
   atorvastatin-lactone-ether-glucuronide / G3 [extracellular space] <=> atorvastatin-lactone-ether-glucuronide / G3 [periplasm]

270. Glucuronate transport in via proton symport atorvastatin-lactone-ether-glucuronide / G3, periplasmatic
   atorvastatin-lactone-ether-glucuronide / G3 [periplasm] + H+ [periplasm] => atorvastatin-lactone-ether-glucuronide / G3 [cytosol] + H+ [cytosol]

271. beta-glucuronidase reaction product export atorvastatin-lactone, periplasmatic
   atorvastatin-lactone [cytosol] => atorvastatin-lactone [periplasm]

272. atorvastatin-lactone diffusion extracellular to periplasm
   atorvastatin-lactone [extracellular space] <=> atorvastatin-lactone [periplasm]

273. Bis-(P-Hydroxy-Phenyl)-Pyridyl-2-Methane Glucuronide diffusion extracellular to periplasm
   Bis-(P-Hydroxy-Phenyl)-Pyridyl-2-Methane Glucuronide [extracellular space] <=> Bis-(P-Hydroxy-Phenyl)-Pyridyl-2-Methane Glucuronide [periplasm]

274. Glucuronate transport in via proton symport Bis-(P-Hydroxy-Phenyl)-Pyridyl-2-Methane Glucuronide, periplasmatic
   Bis-(P-Hydroxy-Phenyl)-Pyridyl-2-Methane Glucuronide [periplasm] + H+ [periplasm] => Bis-(P-Hydroxy-Phenyl)-Pyridyl-2-Methane Glucuronide [cytosol] + H+ [cytosol]

275. beta-glucuronidase reaction product export (Bis-(P-Hydroxyphenyl)-Pyridyl-2-Methane, periplasmatic
   (Bis-(P-Hydroxyphenyl)-Pyridyl-2-Methane [cytosol] => (Bis-(P-Hydroxyphenyl)-Pyridyl-2-Methane [periplasm]

276. (Bis-(P-Hydroxyphenyl)-Pyridyl-2-Methane diffusion extracellular to periplasm
   (Bis-(P-Hydroxyphenyl)-Pyridyl-2-Methane [extracellular space] <=> (Bis-(P-Hydroxyphenyl)-Pyridyl-2-Methane [periplasm]

277. beta-glucuronidase reaction product export BILR 355, periplasmatic
   BILR 355 [cytosol] => BILR 355 [periplasm]

278. BILR 355 diffusion extracellular to periplasm
   BILR 355 [extracellular space] <=> BILR 355 [periplasm]

279. BILR M10 diffusion extracellular to periplasm
   BILR M10 [extracellular space] <=> BILR M10 [periplasm]

280. Glucuronate transport in via proton symport BILR M10, periplasmatic
   BILR M10 [periplasm] + H+ [periplasm] => BILR M10 [cytosol] + H+ [cytosol]

281. BILR M12 diffusion extracellular to periplasm
   BILR M12 [extracellular space] <=> BILR M12 [periplasm]

282. Glucuronate transport in via proton symport BILR M12, periplasmatic
   BILR M12 [periplasm] + H+ [periplasm] => BILR M12 [cytosol] + H+ [cytosol]

283. beta-glucuronidase reaction product export BILR M14, periplasmatic
   BILR M14 [cytosol] => BILR M14 [periplasm]

284. BILR M14 diffusion extracellular to periplasm
   BILR M14 [extracellular space] <=> BILR M14 [periplasm]

285. BILR M15 diffusion extracellular to periplasm
   BILR M15 [extracellular space] <=> BILR M15 [periplasm]

286. Glucuronate transport in via proton symport BILR M15, periplasmatic
   BILR M15 [periplasm] + H+ [periplasm] => BILR M15 [cytosol] + H+ [cytosol]

287. BILR M16 diffusion extracellular to periplasm
   BILR M16 [extracellular space] <=> BILR M16 [periplasm]

288. Glucuronate transport in via proton symport BILR M16, periplasmatic
   BILR M16 [periplasm] + H+ [periplasm] => BILR M16 [cytosol] + H+ [cytosol]

289. beta-glucuronidase reaction product export BILR M7, periplasmatic
   BILR M7 [cytosol] => BILR M7 [periplasm]

290. BILR M7 diffusion extracellular to periplasm
   BILR M7 [extracellular space] <=> BILR M7 [periplasm]

291. Bosentan Glucuronide diffusion extracellular to periplasm
   Bosentan Glucuronide [extracellular space] <=> Bosentan Glucuronide [periplasm]

292. Glucuronate transport in via proton symport Bosentan Glucuronide, periplasmatic
   Bosentan Glucuronide [periplasm] + H+ [periplasm] => Bosentan Glucuronide [cytosol] + H+ [cytosol]

293. beta-glucuronidase reaction product export Bosentan, periplasmatic
   Bosentan [cytosol] => Bosentan [periplasm]

294. Bosentan diffusion extracellular to periplasm
   Bosentan [extracellular space] <=> Bosentan [periplasm]

295. Biotin diffusion extracellular to periplasm
   Biotin [extracellular space] <=> Biotin [periplasm]

296. Biotin uptake via permease (reversible), periplasmatic
   Biotin [periplasm] <=> Biotin [cytosol]

297. butanesulfonate diffusion extracellular to periplasm
   butanesulfonate [extracellular space] <=> butanesulfonate [periplasm]

298. butanesulfonate transport via ABC system, periplasmatic
   ATP [cytosol] + butanesulfonate [periplasm] + H2O [cytosol] => ADP [cytosol] + butanesulfonate [cytosol] + H+ [cytosol] + phosphate [cytosol]

299. Benzamide transport via proton symport, periplasm
   Benzamide [periplasm] + H+ [periplasm] <=> Benzamide [cytosol] + H+ [cytosol]

300. Benzoic Acid Glucuronide diffusion extracellular to periplasm
   Benzoic Acid Glucuronide [extracellular space] <=> Benzoic Acid Glucuronide [periplasm]

301. Glucuronate transport in via proton symport Benzoic Acid Glucuronide, periplasmatic
   Benzoic Acid Glucuronide [periplasm] + H+ [periplasm] => Benzoic Acid Glucuronide [cytosol] + H+ [cytosol]

302. beta-glucuronidase reaction product export Benzoate, periplasmatic
   benzoate [cytosol] => benzoate [periplasm]

303. benzoate diffusion extracellular to periplasm
   benzoate [extracellular space] <=> benzoate [periplasm]

304. chenodeoxycholate diffusion extracellular to periplasm
   chenodeoxycholate [extracellular space] <=> chenodeoxycholate [periplasm]

305. Bile acid transport, chenodeoxycholate, periplasmatic
   chenodeoxycholate [periplasm] + H+ [periplasm] <=> chenodeoxycholate [cytosol] + H+ [cytosol]

306. calcium(2+) diffusion extracellular to periplasm, EC 3.6.3.8
   calcium(2+) [extracellular space] <=> calcium(2+) [periplasm]

307. Calcium transport via proton antiport, irreversible, periplasmatic
   calcium(2+) [periplasm] + H+ [cytosol] => calcium(2+) [cytosol] + H+ [periplasm]

308. S-carboxy ibuprofen glucuronide diffusion extracellular to periplasm
   S-carboxy ibuprofen glucuronide [extracellular space] <=> S-carboxy ibuprofen glucuronide [periplasm]

309. Glucuronate transport in via proton symport (in),S-carboxy ibuprofen glucuronide, periplasmatic
   S-carboxy ibuprofen glucuronide [periplasm] + H+ [periplasm] => S-carboxy ibuprofen glucuronide [cytosol] + H+ [cytosol]

310. beta-glucuronidase reaction product export,S-carboxy ibuprofen, periplasmatic
   S-carboxy ibuprofen [cytosol] => S-carboxy ibuprofen [periplasm]

311. S-carboxy ibuprofen diffusion extracellular to periplasm
   S-carboxy ibuprofen [extracellular space] <=> S-carboxy ibuprofen [periplasm]

312. Cob(I)alamin diffusion extracellular to periplasm
   Cob(I)alamin [extracellular space] <=> Cob(I)alamin [periplasm]

313. Cob(1)alamin transport via ABC system, periplasmatic, EC 3.6.3.33
   ATP [cytosol] + Cob(I)alamin [periplasm] + H2O [cytosol] => ADP [cytosol] + Cob(I)alamin [cytosol] + H+ [cytosol] + phosphate [cytosol]

314. Cobalamin secretion, periplasmatic
   Cob(I)alamin [cytosol] => Cob(I)alamin [periplasm]

315. Cob(II)alamin diffusion extracellular to periplasm
   Cob(II)alamin [extracellular space] <=> Cob(II)alamin [periplasm]

316. Cob(II)alamin transport via ABC system, periplasmatic
   ATP [cytosol] + Cob(II)alamin [periplasm] + H2O [cytosol] => ADP [cytosol] + Cob(II)alamin [cytosol] + H+ [cytosol] + phosphate [cytosol]

317. Carbamazepine Glucuronide diffusion extracellular to periplasm
   Carbamazepine Glucuronide [extracellular space] <=> Carbamazepine Glucuronide [periplasm]

318. Glucuronate transport in via proton symport Carbamazepine Glucuronide, periplasmatic
   Carbamazepine Glucuronide [periplasm] + H+ [periplasm] => Carbamazepine Glucuronide [cytosol] + H+ [cytosol]

319. beta-glucuronidase reaction product export Carbamazepine, periplasmatic
   Carbamazepine [cytosol] => Carbamazepine [periplasm]

320. Carbamazepine diffusion extracellular to periplasm
   Carbamazepine [extracellular space] <=> Carbamazepine [periplasm]

321. cadmium transport out via ABC system, periplasmatic
   ATP [cytosol] + Cadmium [cytosol] + H2O [cytosol] => ADP [cytosol] + Cadmium [periplasm] + H+ [cytosol] + phosphate [cytosol]

322. Cadmium diffusion extracellular to periplasm
   Cadmium [extracellular space] <=> Cadmium [periplasm]

323. CD6168 Glucuronide diffusion extracellular to periplasm
   CD6168 Glucuronide [extracellular space] <=> CD6168 Glucuronide [periplasm]

324. Glucuronate transport in via proton symport CD6168 Glucuronide, periplasmatic
   CD6168 Glucuronide [periplasm] + H+ [periplasm] => CD6168 Glucuronide [cytosol] + H+ [cytosol]

325. beta-glucuronidase reaction product export CD6168, periplasmatic
   CD6168 [cytosol] => CD6168 [periplasm]

326. CD6168 diffusion extracellular to periplasm
   CD6168 [extracellular space] <=> CD6168 [periplasm]

327. cellobiose diffusion extracellular to periplasm
   cellobiose [extracellular space] <=> cellobiose [periplasm]

328. cellobiose transport via PEPPyr PTS, periplasmatic
   cellobiose [periplasm] + Phosphoenolpyruvate [cytosol] => 6-Phospho-beta-D-glucosyl-(1,4)-D-glucose [cytosol] + Pyruvate [cytosol]

329. L-cysteinylglycine diffusion extracellular to periplasm
   L-cysteinylglycine [extracellular space] <=> L-cysteinylglycine [periplasm]

330. L-cysteinylglycine transport via ABC system, periplasmatic
   ATP [cytosol] + L-cysteinylglycine [periplasm] + H2O [cytosol] => ADP [cytosol] + L-cysteinylglycine [cytosol] + H+ [cytosol] + phosphate [cytosol]

331. Chloramphenicol 3-Glucuronide diffusion extracellular to periplasm
   Chloramphenicol 3-Glucuronide [extracellular space] <=> Chloramphenicol 3-Glucuronide [periplasm]

332. Glucuronate transport in via proton symport Chloramphenicol 3-Glucuronide, periplasmatic
   Chloramphenicol 3-Glucuronide [periplasm] + H+ [periplasm] => Chloramphenicol 3-Glucuronide [cytosol] + H+ [cytosol]

333. beta-glucuronidase reaction product export Chloramphenicol, periplasmatic
   Chloramphenicol [cytosol] => Chloramphenicol [periplasm]

334. Chloramphenicol diffusion extracellular to periplasm
   Chloramphenicol [extracellular space] <=> Chloramphenicol [periplasm]

335. Cholate diffusion extracellular to periplasm
   Cholate [extracellular space] <=> Cholate [periplasm]

336. Bile acid transport, cholate, periplasmatic
   Cholate [periplasm] + H+ [periplasm] <=> Cholate [cytosol] + H+ [cytosol]

337. Choline diffusion extracellular to periplasm
   Choline [extracellular space] <=> Choline [periplasm]

338. choline transport via proton symport, reversible, periplasmatic
   Choline [periplasm] + H+ [periplasm] <=> Choline [cytosol] + H+ [cytosol]

339. Citrate diffusion extracellular to periplasm
   Citrate [extracellular space] <=> Citrate [periplasm]

340. Citrate transport via succinate antiport, periplasmatic
   Citrate [periplasm] + Succinate [cytosol] <=> Citrate [cytosol] + Succinate [periplasm]

341. succinate transport via proton symport (2 H), periplasmatic
   2 H+ [periplasm] + Succinate [periplasm] => 2 H+ [cytosol] + Succinate [cytosol]

342. Succinate transport via diffusion, periplasmatic
   Succinate [cytosol] <=> Succinate [periplasm]

343. Succintate transport via proton symport (3 H), periplasmatic
   3 H+ [periplasm] + Succinate [periplasm] => 3 H+ [cytosol] + Succinate [cytosol]

344. Succinate diffusion extracellular to periplasm
   Succinate [extracellular space] <=> Succinate [periplasm]

345. iron (III) dicitrate transport via ABC system, periplasmatic
   ATP [cytosol] + 2 Citrate [periplasm] + Fe3+ [periplasm] + H2O [cytosol] => ADP [cytosol] + 2 Citrate [cytosol] + Fe3+ [cytosol] + H+ [cytosol] + phosphate [cytosol]

346. Carboxycelecoxib Glucuronide diffusion extracellular to periplasm
   Carboxycelecoxib Glucuronide [extracellular space] <=> Carboxycelecoxib Glucuronide [periplasm]

347. Glucuronate transport in via proton symport Carboxycelecoxib Glucuronide, periplasmatic
   Carboxycelecoxib Glucuronide [periplasm] + H+ [periplasm] => Carboxycelecoxib Glucuronide [cytosol] + H+ [cytosol]

348. beta-glucuronidase reaction product export Carboxycelecoxib, periplasmatic
   Carboxycelecoxib [cytosol] => Carboxycelecoxib [periplasm]

349. Carboxycelecoxib diffusion extracellular to periplasm
   Carboxycelecoxib [extracellular space] <=> Carboxycelecoxib [periplasm]

350. Celecoxib Glucuronide diffusion extracellular to periplasm
   Celecoxib Glucuronide [extracellular space] <=> Celecoxib Glucuronide [periplasm]

351. Glucuronate transport in via proton symport Celecoxib Glucuronide, periplasmatic
   Celecoxib Glucuronide [periplasm] + H+ [periplasm] => Celecoxib Glucuronide [cytosol] + H+ [cytosol]

352. beta-glucuronidase reaction product export Celecoxib, periplasmatic
   Celecoxib [cytosol] => Celecoxib [periplasm]

353. Celecoxib diffusion extracellular to periplasm
   Celecoxib [extracellular space] <=> Celecoxib [periplasm]

354. beta-glucuronidase reaction product export Clopidogrel Carboxylic Acid, periplasmatic
   Clopidogrel Carboxylic Acid [cytosol] => Clopidogrel Carboxylic Acid [periplasm]

355. Clopidogrel Carboxylic Acid diffusion extracellular to periplasm
   Clopidogrel Carboxylic Acid [extracellular space] <=> Clopidogrel Carboxylic Acid [periplasm]

356. Clopidogrel Acyl-Beta-D-Glucuronide diffusion extracellular to periplasm
   Clopidogrel Acyl-Beta-D-Glucuronide [extracellular space] <=> Clopidogrel Acyl-Beta-D-Glucuronide [periplasm]

357. Glucuronate transport in via proton symport Clopidogrel Acyl-Beta-D-Glucuronide, periplasmatic
   Clopidogrel Acyl-Beta-D-Glucuronide [periplasm] + H+ [periplasm] => Clopidogrel Acyl-Beta-D-Glucuronide [cytosol] + H+ [cytosol]

358. Chloride diffusion extracellular to periplasm
   Chloride [extracellular space] <=> Chloride [periplasm]

359. Major Facilitator(MFS) TCDB:2.A.1.14.6, periplasmatic
   Chloride [periplasm] <=> Chloride [cytosol]

360. carbon dioxide diffusion extracellular to periplasm
   CO2 [extracellular space] <=> CO2 [periplasm]

361. CO2 Transporter via Diffusion, periplasmatic
   CO2 [periplasm] <=> CO2 [cytosol]

362. Co2+ diffusion extracellular to periplasm
   Co2+ [extracellular space] <=> Co2+ [periplasm]

363. cobalt transport in/out via permease (no H+), periplasmatic
   Co2+ [cytosol] <=> Co2+ [periplasm]

364. L-Carnitine diffusion extracellular to periplasm
   L-Carnitine [extracellular space] <=> L-Carnitine [periplasm]

365. Carnitine/butyrobetaine antiporter, periplasmatic
   L-Carnitine [periplasm] + gamma-butyrobetaine [cytosol] <=> L-Carnitine [cytosol] + gamma-butyrobetaine [periplasm]

366. gamma-butyrobetaine diffusion extracellular to periplasm
   gamma-butyrobetaine [extracellular space] <=> gamma-butyrobetaine [periplasm]

367. beta-glucuronidase reaction product export cerivastatin-M1, periplasmatic
   cerivastatin-M1 [cytosol] => cerivastatin-M1 [periplasm]

368. cerivastatin-M1 diffusion extracellular to periplasm
   cerivastatin-M1 [extracellular space] <=> cerivastatin-M1 [periplasm]

369. beta-glucuronidase reaction product export cerivastatin-M23, periplasmatic
   cerivastatin-M23 [cytosol] => cerivastatin-M23 [periplasm]

370. cerivastatin-M23 diffusion extracellular to periplasm
   cerivastatin-M23 [extracellular space] <=> cerivastatin-M23 [periplasm]

371. cytosine diffusion extracellular to periplasm
   cytosine [extracellular space] <=> cytosine [periplasm]

372. cytosine transport in via proton symport, periplasmatic
   cytosine [periplasm] + H+ [periplasm] => cytosine [cytosol] + H+ [cytosol]

373. crotonobetaine diffusion extracellular to periplasm
   crotonobetaine [extracellular space] <=> crotonobetaine [periplasm]

374. Crotonobetaine transport, periplasmatic
   crotonobetaine [cytosol] => crotonobetaine [periplasm]

375. Cu2+ diffusion extracellular to periplasm
   Cu2+ [extracellular space] <=> Cu2+ [periplasm]

376. Copper transport via ABC system, periplasmatic
   ATP [cytosol] + Cu2+ [periplasm] + H2O [cytosol] => ADP [cytosol] + Cu2+ [cytosol] + H+ [cytosol] + phosphate [cytosol]

377. Copper export via ATPase, periplasmatic
   ATP [cytosol] + Cu2+ [cytosol] + H2O [cytosol] => ADP [cytosol] + Cu2+ [periplasm] + H+ [cytosol] + phosphate [cytosol]

378. cerivastatin-M1-glucuronide diffusion extracellular to periplasm
   cerivastatin-M1-glucuronide [extracellular space] <=> cerivastatin-M1-glucuronide [periplasm]

379. Glucuronate transport in via proton symport cerivastatin-M1-glucuronide, periplasmatic
   cerivastatin-M1-glucuronide [periplasm] + H+ [periplasm] => cerivastatin-M1-glucuronide [cytosol] + H+ [cytosol]

380. cerivastatin-M23-glucuronide diffusion extracellular to periplasm
   cerivastatin-M23-glucuronide [extracellular space] <=> cerivastatin-M23-glucuronide [periplasm]

381. Glucuronate transport in via proton symport cerivastatin-M23-glucuronide, periplasmatic
   cerivastatin-M23-glucuronide [periplasm] + H+ [periplasm] => cerivastatin-M23-glucuronide [cytosol] + H+ [cytosol]

382. Cyanate diffusion extracellular to periplasm
   Cyanate [extracellular space] <=> Cyanate [periplasm]

383. Cyanate transport via proton symport, periplasmatic
   Cyanate [periplasm] + H+ [periplasm] => Cyanate [cytosol] + H+ [cytosol]

384. Cytidine diffusion extracellular to periplasm
   Cytidine [extracellular space] <=> Cytidine [periplasm]

385. cytidine transport in via proton symport, periplasmatic
   Cytidine [periplasm] + H+ [periplasm] => Cytidine [cytosol] + H+ [cytosol]

386. Cytidine Transport in via Sodium Symport, periplasmatic
   Cytidine [periplasm] + Sodium [periplasm] => Cytidine [cytosol] + Sodium [cytosol]

387. Clonazepam diffusion extracellular to periplasm
   Clonazepam [extracellular space] <=> Clonazepam [periplasm]

388. Deaminated Amiodarone Glucuronide (M14) diffusion extracellular to periplasm
   Deaminated Amiodarone Glucuronide (M14) [extracellular space] <=> Deaminated Amiodarone Glucuronide (M14) [periplasm]

389. Glucuronate transport in via proton symport Deaminated Amiodarone Glucuronide (M14), periplasmatic
   Deaminated Amiodarone Glucuronide (M14) [periplasm] + H+ [periplasm] => Deaminated Amiodarone Glucuronide (M14) [cytosol] + H+ [cytosol]

390. beta-glucuronidase reaction product export Deaminated Amiodarone (M5), periplasmatic
   Deaminated Amiodarone (M5) [cytosol] => Deaminated Amiodarone (M5) [periplasm]

391. Deaminated Amiodarone (M5) diffusion extracellular to periplasm
   Deaminated Amiodarone (M5) [extracellular space] <=> Deaminated Amiodarone (M5) [periplasm]

392. 2-deoxyadenosine diffusion extracellular to periplasm
   2-deoxyadenosine [extracellular space] <=> 2-deoxyadenosine [periplasm]

393. deoxyadenosine transport in via proton symport reversible, periplasmatic
   2-deoxyadenosine [periplasm] + H+ [periplasm] <=> 2-deoxyadenosine [cytosol] + H+ [cytosol]

394. Diclofenac Acyl Glucuronide diffusion extracellular to periplasm
   Diclofenac Acyl Glucuronide [extracellular space] <=> Diclofenac Acyl Glucuronide [periplasm]

395. Glucuronate transport in via proton symport Diclofenac Acyl Glucuronide, periplasmatic
   Diclofenac Acyl Glucuronide [periplasm] + H+ [periplasm] => Diclofenac Acyl Glucuronide [cytosol] + H+ [cytosol]

396. beta-glucuronidase reaction product export Diclofenac, periplasmatic
   Diclofenac [cytosol] => Diclofenac [periplasm]

397. Diclofenac diffusion extracellular to periplasm
   Diclofenac [extracellular space] <=> Diclofenac [periplasm]

398. deoxycholic acid diffusion extracellular to periplasm
   deoxycholic acid [extracellular space] <=> deoxycholic acid [periplasm]

399. Deoxycytidine diffusion extracellular to periplasm
   Deoxycytidine [extracellular space] <=> Deoxycytidine [periplasm]

400. deoxycytidine transport in via proton symport reversible, periplasmatic
   Deoxycytidine [periplasm] + H+ [periplasm] <=> Deoxycytidine [cytosol] + H+ [cytosol]

401. Di-N-Desethylamiodarone Glucuronide Conjugate (DDEA_Glc)  diffusion extracellular to periplasm
   Di-N-Desethylamiodarone Glucuronide Conjugate (DDEA_Glc) [extracellular space] <=> Di-N-Desethylamiodarone Glucuronide Conjugate (DDEA_Glc) [periplasm]

402. Glucuronate transport in via proton symport Di-N-Desethylamiodarone Glucuronide Conjugate (DDEA_Glc), periplasmatic
   Di-N-Desethylamiodarone Glucuronide Conjugate (DDEA_Glc) [periplasm] + H+ [periplasm] => Di-N-Desethylamiodarone Glucuronide Conjugate (DDEA_Glc) [cytosol] + H+ [cytosol]

403. beta-glucuronidase reaction product export Di-N-Desethylamiodarone (DDEA), periplasmatic
   Di-N-Desethylamiodarone (DDEA) [cytosol] => Di-N-Desethylamiodarone (DDEA) [periplasm]

404. Di-N-Desethylamiodarone (DDEA)  diffusion extracellular to periplasm
   Di-N-Desethylamiodarone (DDEA) [extracellular space] <=> Di-N-Desethylamiodarone (DDEA) [periplasm]

405. Desmethylastemozole Glucuronide diffusion extracellular to periplasm
   Desmethylastemozole Glucuronide [extracellular space] <=> Desmethylastemozole Glucuronide [periplasm]

406. Glucuronate transport in via proton symport Desmethylastemozole Glucuronide, periplasmatic
   Desmethylastemozole Glucuronide [periplasm] + H+ [periplasm] => Desmethylastemozole Glucuronide [cytosol] + H+ [cytosol]

407. beta-glucuronidase reaction product export Desmethylastemizole, periplasmatic
   Desmethylastemizole [cytosol] => Desmethylastemizole [periplasm]

408. Desmethylastemizole diffusion extracellular to periplasm
   Desmethylastemizole [extracellular space] <=> Desmethylastemizole [periplasm]

409. Gemcitabine diffusion extracellular to periplasm
   Gemcitabine [extracellular space] <=> Gemcitabine [periplasm]

410. Cytidine Deaminase (Gemcitabine), periplasmatic
   Gemcitabine + H2O + H+ => 2,2-Difluorodeoxyuridine + Ammonium  (periplasm)

411. 2,2-Difluorodeoxyuridine diffusion extracellular to periplasm
   2,2-Difluorodeoxyuridine [extracellular space] <=> 2,2-Difluorodeoxyuridine [periplasm]

412. glycochenodeoxycholate diffusion extracellular to periplasm
   glycochenodeoxycholate [extracellular space] <=> glycochenodeoxycholate [periplasm]

413. Deoxyguanosine diffusion extracellular to periplasm
   Deoxyguanosine [extracellular space] <=> Deoxyguanosine [periplasm]

414. deoxyguanosine transport in via proton symport, periplasmatic
   Deoxyguanosine [periplasm] + H+ [periplasm] => Deoxyguanosine [cytosol] + H+ [cytosol]

415. 5,6-Dihydro-5-fluorouracil diffusion extracellular to periplasm
   5,6-Dihydro-5-fluorouracil [extracellular space] <=> 5,6-Dihydro-5-fluorouracil [periplasm]

416. 5,6-Dihydro 5-Fluoro Uracil Transport via Faciliated Diffusion, periplasmatic
   5,6-Dihydro-5-fluorouracil [periplasm] <=> 5,6-Dihydro-5-fluorouracil [cytosol]

417. 2,3-dihydroxicinnamic acid diffusion extracellular to periplasm
   2,3-dihydroxicinnamic acid [extracellular space] <=> 2,3-dihydroxicinnamic acid [periplasm]

418. 2,3-dihydroxicinnamic acid transport in via proton symport reversible, periplasmatic
   2,3-dihydroxicinnamic acid [periplasm] + H+ [periplasm] <=> 2,3-dihydroxicinnamic acid [cytosol] + H+ [cytosol]

419. 3-(2,3-Dihydroxyphenyl)propanoate diffusion extracellular to periplasm
   3-(2,3-Dihydroxyphenyl)propanoate [extracellular space] <=> 3-(2,3-Dihydroxyphenyl)propanoate [periplasm]

420. 3-(2,3-Dihydroxyphenyl)propanoate transport in via proton symport reversible, periplasmatic
   3-(2,3-Dihydroxyphenyl)propanoate [periplasm] + H+ [periplasm] <=> 3-(2,3-Dihydroxyphenyl)propanoate [cytosol] + H+ [cytosol]

421. Digoxin 16-Glucuronide diffusion extracellular to periplasm
   Digoxin 16-Glucuronide [extracellular space] <=> Digoxin 16-Glucuronide [periplasm]

422. Glucuronate transport in via proton symport Digoxin 16-Glucuronide, periplasmatic
   Digoxin 16-Glucuronide [periplasm] + H+ [periplasm] => Digoxin 16-Glucuronide [cytosol] + H+ [cytosol]

423. beta-glucuronidase reaction product export Digoxin, periplasmatic
   Digoxin [cytosol] => Digoxin [periplasm]

424. Digoxin diffusion extracellular to periplasm
   Digoxin [extracellular space] <=> Digoxin [periplasm]

425. Deoxyinosine diffusion extracellular to periplasm
   Deoxyinosine [extracellular space] <=> Deoxyinosine [periplasm]

426. deoxyinosine transport in via proton symport, periplasmatic
   Deoxyinosine [periplasm] + H+ [periplasm] => Deoxyinosine [cytosol] + H+ [cytosol]

427. Deleobuvir Glucuronide diffusion extracellular to periplasm
   Deleobuvir Glucuronide [extracellular space] <=> Deleobuvir Glucuronide [periplasm]

428. Glucuronate transport in via proton symport Deleobuvir Glucuronide, periplasmatic
   Deleobuvir Glucuronide [periplasm] + H+ [periplasm] => Deleobuvir Glucuronide [cytosol] + H+ [cytosol]

429. beta-glucuronidase reaction product export Deleobuvir, periplasmatic
   Deleobuvir [cytosol] => Deleobuvir [periplasm]

430. Deleobuvir diffusion extracellular to periplasm
   Deleobuvir [extracellular space] <=> Deleobuvir [periplasm]

431. Dimethylamine diffusion extracellular to periplasm
   Dimethylamine [extracellular space] <=> Dimethylamine [periplasm]

432. Dimethylamine transport via proton symport, reversible, periplasmatic
   Dimethylamine [periplasm] + H+ [periplasm] <=> Dimethylamine [cytosol] + H+ [cytosol]

433. Dimethyl sulfoxide diffusion extracellular to periplasm
   Dimethyl sulfoxide [extracellular space] <=> Dimethyl sulfoxide [periplasm]

434. Dimethyl sulfide diffusion extracellular to periplasm
   Dimethyl sulfide [extracellular space] <=> Dimethyl sulfide [periplasm]

435. beta-glucuronidase reaction product export 5-O-Desmethyl Donepezil, periplasmatic
   5-O-Desmethyl Donepezil [cytosol] => 5-O-Desmethyl Donepezil [periplasm]

436. 5-O-Desmethyl Donepezil diffusion extracellular to periplasm
   5-O-Desmethyl Donepezil [extracellular space] <=> 5-O-Desmethyl Donepezil [periplasm]

437. beta-glucuronidase reaction product export 6-O-Desmethyldonepezil, periplasmatic
   6-O-Desmethyldonepezil [cytosol] => 6-O-Desmethyldonepezil [periplasm]

438. 6-O-Desmethyldonepezil diffusion extracellular to periplasm
   6-O-Desmethyldonepezil [extracellular space] <=> 6-O-Desmethyldonepezil [periplasm]

439. Donepezil Metabolite M11 diffusion extracellular to periplasm
   Donepezil Metabolite M11 [extracellular space] <=> Donepezil Metabolite M11 [periplasm]

440. Glucuronate transport in via proton symport Donepezil Metabolite M11, periplasmatic
   Donepezil Metabolite M11 [periplasm] + H+ [periplasm] => Donepezil Metabolite M11 [cytosol] + H+ [cytosol]

441. Donepezil Metabolite M12 diffusion extracellular to periplasm
   Donepezil Metabolite M12 [extracellular space] <=> Donepezil Metabolite M12 [periplasm]

442. Glucuronate transport in via proton symport Donepezil Metabolite M12, periplasmatic
   Donepezil Metabolite M12 [periplasm] + H+ [periplasm] => Donepezil Metabolite M12 [cytosol] + H+ [cytosol]

443. Donepezil Metabolite M13 diffusion extracellular to periplasm
   Donepezil Metabolite M13 [extracellular space] <=> Donepezil Metabolite M13 [periplasm]

444. Glucuronate transport in via proton symport Donepezil Metabolite M13, periplasmatic
   Donepezil Metabolite M13 [periplasm] + H+ [periplasm] => Donepezil Metabolite M13 [cytosol] + H+ [cytosol]

445. Donepezil Metabolite M14 diffusion extracellular to periplasm
   Donepezil Metabolite M14 [extracellular space] <=> Donepezil Metabolite M14 [periplasm]

446. Glucuronate transport in via proton symport Donepezil Metabolite M14, periplasmatic
   Donepezil Metabolite M14 [periplasm] + H+ [periplasm] => Donepezil Metabolite M14 [cytosol] + H+ [cytosol]

447. beta-glucuronidase reaction product export Donepezil Metabolite M9, periplasmatic
   Donepezil Metabolite M9 [cytosol] => Donepezil Metabolite M9 [periplasm]

448. Donepezil Metabolite M9 diffusion extracellular to periplasm
   Donepezil Metabolite M9 [extracellular space] <=> Donepezil Metabolite M9 [periplasm]

449. Etravarine Dihydroxylated Glucuronide diffusion extracellular to periplasm
   Etravarine Dihydroxylated Glucuronide [extracellular space] <=> Etravarine Dihydroxylated Glucuronide [periplasm]

450. Glucuronate transport in via proton symport Etravarine Dihydroxylated Glucuronide, periplasmatic
   Etravarine Dihydroxylated Glucuronide [periplasm] + H+ [periplasm] => Etravarine Dihydroxylated Glucuronide [cytosol] + H+ [cytosol]

451. beta-glucuronidase reaction product export Etravarine Dihydroxylated (M4  M5  M6), periplasmatic
   Etravarine Dihydroxylated (M4, M5, M6) [cytosol] => Etravarine Dihydroxylated (M4, M5, M6) [periplasm]

452. Etravarine Dihydroxylated (M4, M5, M6) diffusion extracellular to periplasm
   Etravarine Dihydroxylated (M4, M5, M6) [extracellular space] <=> Etravarine Dihydroxylated (M4, M5, M6) [periplasm]

453. Dihydroxyvoriconazole Glucuronide diffusion extracellular to periplasm
   Dihydroxyvoriconazole Glucuronide [extracellular space] <=> Dihydroxyvoriconazole Glucuronide [periplasm]

454. Glucuronate transport in via proton symport Dihydroxyvoriconazole Glucuronide, periplasmatic
   Dihydroxyvoriconazole Glucuronide [periplasm] + H+ [periplasm] => Dihydroxyvoriconazole Glucuronide [cytosol] + H+ [cytosol]

Subsystem: Transport, periplasmatic